One subsystem of Lactobacillus aviarius strain UMNLAv4 (Tjmoutinho/Lactobacillus), a genome-scale metabolic model of Ligilactobacillus aviarius: 3 reactions and 2 genes.
The model file names no subsystems; reactions are grouped by the subsystem or pathway that their identifiers have in BiGG, VMH, KEGG or MetaCyc, so a group may be only a fragment of its pathway.

1. Thiamin hydrolase, EC 3.5.99.2
   H2O + Thiamin → H+ + Toxopyrimidine + 4-Methyl-5--2-hydroxyethyl-thiazole  (cytosol)
   Genes: 1606__SBML_DOT7SBML_DOT__peg_._1059

2. ATP:thiamin-phosphate phosphotransferase, EC 2.7.4.16
   ATP + H+ + Thiamine phosphate ⇌ ADP + TPP  (cytosol)
   Genes: 1606__SBML_DOT7SBML_DOT__peg_._290

3. ATP:thiamine diphosphotransferase, EC 2.7.6.2
   ATP + Thiamin → AMP + TPP + H+  (cytosol)

Genes: 1606__SBML_DOT7SBML_DOT__peg_._1059, 1606__SBML_DOT7SBML_DOT__peg_._290

Subsystem: Thiamine metabolism